Generated from BioCyc Pathway/Genome Database (SystemsBioinformatics/pub-data): GLYCOLYSIS-E-D, OXIDATIVEPENT-PWY, PENTOSE-P-PWY
Organism: Pseudomonas putida KT2440
4 reactions and 4 genes.

reaction | equation | compartment | EC | gene rule | PMID
GLU6PDEHYDROG-RXN-ALPHA-GLC-6-P/NADP//D-6-P-GLUCONO-DELTA-LACTONE/NADPH/PROTON.61. | alpha-D-glucose 6-phosphate + NADP+ => 6-phospho D-glucono-1,5-lactone + NADPH + H+ | CCO-CYTOSOL | 1.1.1.49 | (PP_1022) or (PP_4042) or (PP_5351) | -
_6PGLUCONOLACT-RXN: 6PGLUCONOLACT-RXN | 6-phospho D-glucono-1,5-lactone + H2O => D-gluconate 6-phosphate + H+ | CCO-CYTOSOL | 3.1.1.31 | PP_1023 | -
GLU6PDEHYDROG-RXN-GLC-6-P/NADP//D-6-P-GLUCONO-DELTA-LACTONE/NADPH/PROTON.55. | beta-D-glucose 6-phosphate + NADP+ => 6-phospho D-glucono-1,5-lactone + NADPH + H+ | CCO-CYTOSOL | 1.1.1.49 | (PP_1022) or (PP_4042) or (PP_5351) | -
GLU6PDEHYDROG-RXN: D-Glucose-6-phosphate:NADP+ 1-oxoreductase | D-glucopyranose 6-phosphate + NADP+ => 6-phospho D-glucono-1,5-lactone + NADPH + H+ | CCO-CYTOSOL | 1.1.1.49 | (PP_1022) or (PP_4042) or (PP_5351) | -